Bacteroides_ovatus (ChildrenGutMicrobialGEMs): Butanoate metabolism
Organism: Bacteroides ovatus
4 reactions.

- H+ + ATP + CoA + Acetoacetate => PPi + AMP + Acetoacetyl-CoA in the cyrosol. Acetoacetate:CoA ligase (AMP-forming) (EC 6.2.1.16), no gene assigned.
- H+ + Phosphate + Butyryl-CoA <=> CoA + Butanoylphosphate in the cyrosol. Butanoyl-CoA:orthophosphate butanoyltransferase (EC 2.3.1.19), no gene assigned.
- H+ + ATP + Butyrate <=> ADP + Butanoylphosphate in the cyrosol. ATP:butyrate 1-phosphotransferase (EC 2.7.2.7), no gene assigned.
- H+ + NADH + Butanal <=> NAD + n-Butanol in the cyrosol. rxn02527 (EC 1.1.1.-), no gene assigned.